Benzoxazinoid biosynthesis in Rhizobium fredii (strain HH103)
Subsystem of Path2Models BMID000000141932, a genome-scale metabolic model of Rhizobium fredii (strain HH103). It holds 1 reaction and 1 gene.
The model assigns no subsystems; reactions are grouped by the KEGG pathway of their KEGG reaction, so a group may be only a fragment of its pathway. Arrows are two-way because the pipeline did not curate directions.

1. (1S,2R)-1-C-(indol-3-yl)glycerol 3-phosphate D-glyceraldehyde-3-phosphate-lyase (MNXR5141_i), EC 4.1.2.8, 4.2.1.20
   indole + D-glyceraldehyde 3-phosphate ⇌ (1S,2R)-1-C-(indol-3-yl)glycerol 3-phosphate(2-)  (intracellular)
   Genes: SFHH103_03528